Rubisco shunt in an organism or community that the file does not name
Subsystem of Generated by homology with MetaCyc database (JunGeng/Microbiota-D3), a genome-scale metabolic model of an organism or community that the file does not name. It holds 6 reactions and 8 genes.

1. 2,3-bisphosphoglycerate-independent phosphoglycerate mutase;2,3-bisphosphoglycerate-dependent phosphoglycerate mutase;cofactor-independent phosphoglycerate mutase, EC 5.4.2.12
   2-phospho-D-glycerate ⇌ 3-phospho-D-glycerate  (system)
   Genes: WP_003528325.1 or WP_003529016.1

2. pyruvate kinase, EC 2.7.1.40
   ADP + phosphoenolpyruvate + H+ → ATP + pyruvate  (system)
   Genes: WP_003534214.1

3. transketolase;D-fructose 6-phosphate:D-glyceraldehyde-3-phosphate glycolaldehydetransferase, EC 2.2.1.1
   D-erythrose 4-phosphate + D-xylulose 5-phosphate ⇌ beta-D-fructofuranose 6-phosphate + D-glyceraldehyde 3-phosphate  (system)
   Genes: WP_044929365.1

4. transketolase;sedoheptulose-7-phosphate:D-glyceraldehyde-3-phosphate glycoaldehyde transferase, EC 2.2.1.1
   Sedoheptulose7-phosphate + D-glyceraldehyde 3-phosphate ⇌ ribose-5-phosphate + D-xylulose 5-phosphate  (system)
   Genes: WP_044929365.1

5. ribose-5-phosphate isomerase;ribose-5-phosphate isomerase A;ribose 5-phosphate isomerase, EC 5.3.1.6
   ribose-5-phosphate ⇌ D-ribulose 5-phosphate  (system)
   Genes: WP_003532157.1 or WP_003533161.1

6. ribulose-phosphate 3-epimerase;ribulose phosphate 3-epimerase;pentose-5-phosphate 3-epimerase, EC 5.1.3.1
   D-ribulose 5-phosphate ⇌ D-xylulose 5-phosphate  (system)
   Genes: WP_022237103.1 or WP_044928253.1

Genes: WP_003528325.1, WP_003529016.1, WP_044929365.1, WP_022237103.1, WP_044928253.1, WP_003532157.1, WP_003533161.1, WP_003534214.1